Organism: Bos taurus
Category: Metabolic

## Summary
A triglyceride (TG, triacylglycerol, TAG, or triacylglyceride) is an ester derived from glycerol and three fatty acids. Triglycerides are the main constituents of body fat in humans and other animals, as well as vegetable fat. They are also present in the blood to enable the bidirectional transference of adipose fat and blood glucose from the liver, and are a major component of human skin oils (Wikipedia). De novo biosynthesis of triglycerides is also known as the phosphatidic acid pathway, and it is mainly associated with the liver and adipose tissue. All membrane-localized enzymes are coloured dark green in the image. First, dihydroxyacetone phosphate (or glycerone phosphate) from glycolysis is used by the cytosolic enzyme glycerol-3-phosphate dehydrogenase [NAD(+)] to synthesize sn-glycerol 3-phosphate. Second, the mitochondrial outer membrane enzyme glycerol-3-phosphate acyltransferase esterifies an acyl-group to the sn-1 position of sn-glycerol 3-phosphate to form 1-acyl-sn-glycerol 3-phosphate (lysophosphatidic acid or LPA). The next three steps are localized to the endoplasmic reticulum membrane. The enzyme 1-acyl-sn-glycerol-3-phosphate acyltransferase converts LPA into phosphatidic acid (1,2-diacyl-sn-glycerol 3-phosphate) by esterifying an acyl-group to the sn-2 position of the glycerol backbone. Next, magnesium-dependent phosphatidate phosphatase catalyzes the conversion of phosphatidic acid into diacylglycerol. Last, the enzyme diacylglycerol O-acyltransferase synthesizes triacylglycerol from diacylglycerol and a fatty acyl-CoA.

## Proteins
Glycerol-3-phosphate dehydrogenase [NAD(+)], cytoplasmic (GPD1, Q5EA88); Dihydroxyacetone phosphate acyltransferase (GNPAT, A4IF87); Lipin 1 (LPIN1, E1BPE8); Diacylglycerol O-acyltransferase 1 (DGAT1, Q8MK44); 1-acyl-sn-glycerol-3-phosphate acyltransferase alpha (AGPAT1, Q95JH2)

## Metabolites
Coenzyme A; DG(18:4(6Z,9Z,12Z,15Z)/18:4(6Z,9Z,12Z,15Z)/0:0); Dihydroxyacetone phosphate; Glycerol 3-phosphate; Hydrogen Ion; LPA(18:4(6Z,9Z,12Z,15Z)/0:0); Meadoyl-CoA; NAD; NADH; PA(18:4(6Z,9Z,12Z,15Z)/18:4(6Z,9Z,12Z,15Z)); Phosphate; Stearidonoyl-CoA; TG(18:4(6Z,9Z,12Z,15Z)/18:4(6Z,9Z,12Z,15Z)/20:3(5Z,8Z,11Z)); Water

## Reactions
1. NADH + Dihydroxyacetone phosphate + Hydrogen Ion => NAD + Glycerol 3-phosphate; catalysed by Glycerol-3-phosphate dehydrogenase [NAD(+)], cytoplasmic (GPD1)
2. Glycerol 3-phosphate + Stearidonoyl-CoA => Coenzyme A + LPA(18:4(6Z,9Z,12Z,15Z)/0:0); catalysed by Dihydroxyacetone phosphate acyltransferase (GNPAT)
3. Transport: LPA(18:4(6Z,9Z,12Z,15Z)/0:0) [Mitochondrial Outer Membrane] => LPA(18:4(6Z,9Z,12Z,15Z)/0:0) [Endoplasmic Reticulum Membrane]
4. LPA(18:4(6Z,9Z,12Z,15Z)/0:0) + Stearidonoyl-CoA => Coenzyme A + PA(18:4(6Z,9Z,12Z,15Z)/18:4(6Z,9Z,12Z,15Z)); catalysed by 1-acyl-sn-glycerol-3-phosphate acyltransferase alpha (AGPAT1)
5. Water + PA(18:4(6Z,9Z,12Z,15Z)/18:4(6Z,9Z,12Z,15Z)) => DG(18:4(6Z,9Z,12Z,15Z)/18:4(6Z,9Z,12Z,15Z)/0:0) + Phosphate; catalysed by Lipin 1 (LPIN1)
6. DG(18:4(6Z,9Z,12Z,15Z)/18:4(6Z,9Z,12Z,15Z)/0:0) + Meadoyl-CoA => Coenzyme A + TG(18:4(6Z,9Z,12Z,15Z)/18:4(6Z,9Z,12Z,15Z)/20:3(5Z,8Z,11Z)); catalysed by Diacylglycerol O-acyltransferase 1 (DGAT1)

## Linked pathways
Glycolysis via Dihydroxyacetone phosphate

Pathway: De Novo Triacylglycerol Biosynthesis TG(18:4(6Z,9Z,12Z,15Z)/18:4(6Z,9Z,12Z,15Z)/20:3(5Z,8Z,11Z)) (SMP0076015, PW077031)